Methionine degradation in Homo sapiens
Subsystem of S1SBMLmodel (Benjamin-Reyes-S/MitoCore-curation-workflow), a genome-scale metabolic model of Homo sapiens. It holds 7 reactions and 6 genes.

reaction | equation | compartment | EC | gene rule | PMID
METAT ATP + L-Methionine + H2O --> Orthophosphate + Diphosphate + S-Adenosyl-L-methionine | H2O [cytosol] + ATP [cytosol] + L-Methionine [cytosol] + 0.00180375 Pseudo-metabolite of protein ENSG00000168906 [sMOMENT] + 0.0787536 prot_pool pseudometabolite for unmeasured proteins [autoPACMEN] => Orthophosphate [cytosol] + S-Adenosyl-L-methionine [cytosol] + Diphosphate [cytosol] | several | 2.5.1.6 | MAT2A | -
METAT2 MitoCore S-Adenosyl-L-methionine + demethylated methyl donor --> S-Adenosyl-L-homocysteine + methyl donor | S-Adenosyl-L-methionine => S-Adenosyl-L-homocysteine | cytosol | 2.1.1.- | N/A | -
AHC S-Adenosyl-L-homocysteine + H2O --> Adenosine + L-Homocysteine | H2O [cytosol] + S-Adenosyl-L-homocysteine [cytosol] + 7.30994e-05 Pseudo-metabolite of protein ENSG00000101444 [sMOMENT] + 0.00348801 prot_pool pseudometabolite for unmeasured proteins [autoPACMEN] => Adenosine [cytosol] + Homocysteine [cytosol] + arm reaction metabolite for splitting of AHC [sMOMENT] | several | 3.3.1.1 | AHCY | -
ADNK1 ATP + Adenosine --> ADP + AMP | ATP [cytosol] + Adenosine [cytosol] + 0.000193798 Pseudo-metabolite of protein ENSG00000156110 [sMOMENT] + 0.00785756 prot_pool pseudometabolite for unmeasured proteins [autoPACMEN] => H [cytosol] + ADP [cytosol] + AMP [cytosol] | several | 2.7.1.20 | ADK | -
AHC S-Adenosyl-L-homocysteine + H2O --> Adenosine + L-Homocysteine | H2O [cytosol] + S-Adenosyl-L-homocysteine [cytosol] + 7.30994e-05 Pseudo-metabolite of protein ENSG00000168710 [sMOMENT] + 0.00430928 prot_pool pseudometabolite for unmeasured proteins [autoPACMEN] => Adenosine [cytosol] + Homocysteine [cytosol] + arm reaction metabolite for splitting of AHC [sMOMENT] | several | 3.3.1.1 | AHCYL1 | -
AHC S-Adenosyl-L-homocysteine + H2O --> Adenosine + L-Homocysteine | H2O [cytosol] + S-Adenosyl-L-homocysteine [cytosol] + 7.30994e-05 Pseudo-metabolite of protein ENSG00000158467 [sMOMENT] + 0.00487727 prot_pool pseudometabolite for unmeasured proteins [autoPACMEN] => Adenosine [cytosol] + Homocysteine [cytosol] + arm reaction metabolite for splitting of AHC [sMOMENT] | several | 3.3.1.1 | AHCYL2 | -
ADNK1 ATP + Adenosine --> ADP + AMP | H [cytosol] + ADP [cytosol] + AMP [cytosol] + 0.000561167 Pseudo-metabolite of protein ENSG00000156110 [sMOMENT] + 0.0227525 prot_pool pseudometabolite for unmeasured proteins [autoPACMEN] => ATP [cytosol] + Adenosine [cytosol] | several | 2.7.1.20 | ADK | -